A KEGG organism pathway
Organism: Comamonas testosteroni TK102 (Prokaryotes > Bacteria > Betaproteobacteria > Comamonas)
The steps and any description are KEGG's general ones. This genome's genes are matched to them by orthology.
Only part of this genome's gene assignments is listed here. (part 3 of 3)

[Further reactions]
  Androsta-1,4-diene-3,17-dione <=> 9alpha-Hydroxyandrosta-1,4-diene-3,17-dione. Androsta-1,4-diene-3,17-dione + 2 Reduced ferredoxin + 2 H+ + Oxygen <=> 9alpha-Hydroxyandrosta-1,4-diene-3,17-dione + 2 Oxidized ferredoxin + H2O (R09860, EC 1.14.15.30). Catalysed by 3-ketosteroid 9alpha-monooxygenase subunit A: O987_07520; 3-ketosteroid 9alpha-monooxygenase subunit B: O987_07770.
  3-Hydroxy-9,10-secoandrosta-1,3,5(10)-triene-9,17-dione <=> 3,4-Dihydroxy-9,10-secoandrosta-1,3,5(10)-triene-9,17-dione. 3-Hydroxy-9,10-secoandrosta-1,3,5(10)-triene-9,17-dione + Reduced FMN + Oxygen <=> 3,4-Dihydroxy-9,10-secoandrosta-1,3,5(10)-triene-9,17-dione + FMN + H2O (R09819, EC 1.14.14.12). Catalysed by 3-hydroxy-9,10-secoandrosta-1,3,5(10)-triene-9,17-dione monooxygenase: O987_07755.
  3,4-Dihydroxy-9,10-secoandrosta-1,3,5(10)-triene-9,17-dione <=> 3-Hydroxy-5,9,17-trioxo-4,5:9,10-disecoandrosta-1(10),2-dien-4-oate. 3,4-Dihydroxy-9,10-secoandrosta-1,3,5(10)-triene-9,17-dione + Oxygen <=> 3-Hydroxy-5,9,17-trioxo-4,5:9,10-disecoandrosta-1(10),2-dien-4-oate (R04597, EC 1.13.11.25). Catalysed by 3,4-dihydroxy-9,10-secoandrosta-1,3,5(10)-triene-9,17-dione 4,5-dioxygenase: O987_07285.
  Links 3-Hydroxy-5,9,17-trioxo-4,5:9,10-disecoandrosta-1(10),2-dien-4-oate and 3-[(3aS,4S,7aS)-7a-Methyl-1,5-dioxo-octahydro-1H-inden-4-yl]propanoate. 3-Hydroxy-5,9,17-trioxo-4,5:9,10-disecoandrosta-1(10),2-dien-4-oate + H2O <=> 3-[(3aS,4S,7aS)-7a-Methyl-1,5-dioxo-octahydro-1H-inden-4-yl]propanoate + (2Z,4Z)-2-Hydroxyhexa-2,4-dienoate (R09883, EC 3.7.1.17). Catalysed by 4,5:9,10-diseco-3-hydroxy-5,9,17-trioxoandrosta-1(10),2-diene-4-oate hydrolase: O987_07745.
  3-[(3aS,4S,7aS)-7a-Methyl-1,5-dioxo-octahydro-1H-inden-4-yl]propanoate <=> 3-[(3aS,4S,7aS)-7a-Methyl-1,5-dioxo-octahydro-1H-inden-4-yl]propanoyl-CoA. ATP + 3-[(3aS,4S,7aS)-7a-Methyl-1,5-dioxo-octahydro-1H-inden-4-yl]propanoate + CoA <=> AMP + Diphosphate + 3-[(3aS,4S,7aS)-7a-Methyl-1,5-dioxo-octahydro-1H-inden-4-yl]propanoyl-CoA (R10769, EC 6.2.1.41). Catalysed by HIP---CoA ligase: O987_07775.
  3-[(3aS,4S,7aS)-7a-Methyl-1,5-dioxo-octahydro-1H-inden-4-yl]propanoyl-CoA <=> 3-[(3aS,4S,5R,7aS)-5-Hydroxy-7a-methyl-1-oxooctahydro-1H-inden-4-yl]propanoyl-CoA (R13475, EC 1.1.-.-). Catalysed by hydroxylacyl dehydrogenase: O987_07350.
  Testosterone <=> Androstenedione. Testosterone + NADP+ <=> Androstenedione + NADPH + H+ (R01838, EC 1.1.1.51). Catalysed by 3(or 17)beta-hydroxysteroid dehydrogenase: O987_11065.
  L-Rhamnonate <=> 2-Dehydro-3-deoxy-L-rhamnonate. L-Rhamnonate <=> 2-Dehydro-3-deoxy-L-rhamnonate + H2O (R03774, EC 4.2.1.90). Catalysed by L-rhamnonate dehydratase: O987_28230.
  N-Succinyl-LL-2,6-diaminoheptanedioate <=> LL-2,6-Diaminoheptanedioate. N-Succinyl-LL-2,6-diaminoheptanedioate + H2O <=> Succinate + LL-2,6-Diaminoheptanedioate (R02734, EC 3.5.1.18). Catalysed by succinyl-diaminopimelate desuccinylase: O987_15180.
  LL-2,6-Diaminoheptanedioate <=> meso-2,6-Diaminoheptanedioate (R02735, EC 5.1.1.7). Catalysed by diaminopimelate epimerase: O987_24695.
  meso-2,6-Diaminoheptanedioate <=> L-Lysine. meso-2,6-Diaminoheptanedioate <=> L-Lysine + CO2 (R00451, EC 4.1.1.20). Catalysed by diaminopimelate decarboxylase: O987_23405.
  Vanillate <=> 3,4-Dihydroxybenzoate. Vanillate + Oxygen + NADH + H+ <=> 3,4-Dihydroxybenzoate + NAD+ + H2O + Formaldehyde (R05274, EC 1.14.13.82). Catalysed by vanillate monooxygenase: O987_24985; vanillate monooxygenase ferredoxin subunit: O987_24965.
  2-Carboxy-2,5-dihydro-5-oxofuran-2-acetate <=> 3-Carboxy-cis,cis-muconate (R03307, EC 5.5.1.2). Catalysed by 3-carboxy-cis,cis-muconate cycloisomerase: O987_27585.
  2-Carboxy-2,5-dihydro-5-oxofuran-2-acetate <=> 2-Oxo-2,3-dihydrofuran-5-acetate. 2-Carboxy-2,5-dihydro-5-oxofuran-2-acetate <=> 2-Oxo-2,3-dihydrofuran-5-acetate + CO2 (R03470, EC 4.1.1.44). Catalysed by 4-carboxymuconolactone decarboxylase: O987_21740, O987_22640, O987_27590.
  Geranoyl-CoA <=> 3-(4-Methylpent-3-en-1-yl)pent-2-enedioyl-CoA. ATP + Geranoyl-CoA + HCO3- <=> ADP + Orthophosphate + 3-(4-Methylpent-3-en-1-yl)pent-2-enedioyl-CoA (R03494, EC 6.4.1.5). Catalysed by geranyl-CoA carboxylase alpha subunit: O987_10855; geranyl-CoA carboxylase beta subunit: O987_10840.
  3-(4-Methylpent-3-en-1-yl)pent-2-enedioyl-CoA <=> 3-Hydroxy-3-(4-methylpent-3-en-1-yl)glutaryl-CoA. 3-Hydroxy-3-(4-methylpent-3-en-1-yl)glutaryl-CoA <=> 3-(4-Methylpent-3-en-1-yl)pent-2-enedioyl-CoA + H2O (R03493, EC 4.2.1.57). Catalysed by isohexenylglutaconyl-CoA hydratase: O987_10850.
  3-Hydroxy-3-(4-methylpent-3-en-1-yl)glutaryl-CoA <=> 7-Methyl-3-oxo-6-octenoyl-CoA. 3-Hydroxy-3-(4-methylpent-3-en-1-yl)glutaryl-CoA <=> 7-Methyl-3-oxo-6-octenoyl-CoA + Acetate (R08090, EC 4.1.3.4). Catalysed by hydroxymethylglutaryl-CoA lyase: O987_10495.
  7-Methyl-3-oxo-6-octenoyl-CoA <=> 5-Methylhex-4-enoyl-CoA + Acetyl-CoA. 7-Methyl-3-oxo-6-octenoyl-CoA + CoA <=> 5-Methylhex-4-enoyl-CoA + Acetyl-CoA (R08091, EC 2.3.1.16). Catalysed by acetyl-CoA acyltransferase: O987_07325, O987_07360, O987_22200.
  (2E)-5-Methylhexa-2,4-dienoyl-CoA <=> 3-Hydroxy-5-methylhex-4-enoyl-CoA. (2E)-5-Methylhexa-2,4-dienoyl-CoA + H2O <=> 3-Hydroxy-5-methylhex-4-enoyl-CoA (R08093, EC 4.2.1.17). Catalysed by enoyl-CoA hydratase: O987_07620, O987_24330; 3-hydroxyacyl-CoA dehydrogenase / enoyl-CoA hydratase / 3-hydroxybutyryl-CoA epimerase: O987_07470.
  3-Hydroxy-5-methylhex-4-enoyl-CoA <=> 5-Methyl-3-oxo-4-hexenoyl-CoA. 3-Hydroxy-5-methylhex-4-enoyl-CoA + NAD+ <=> 5-Methyl-3-oxo-4-hexenoyl-CoA + NADH + H+ (R08094, EC 1.1.1.35). Catalysed by 3-hydroxyacyl-CoA dehydrogenase / enoyl-CoA hydratase / 3-hydroxybutyryl-CoA epimerase: O987_07470.
  5-Methyl-3-oxo-4-hexenoyl-CoA <=> 3-Methylcrotonyl-CoA. 5-Methyl-3-oxo-4-hexenoyl-CoA + CoA <=> 3-Methylcrotonyl-CoA + Acetyl-CoA (R08095, EC 2.3.1.16). Catalysed by acetyl-CoA acyltransferase: O987_07325, O987_07360, O987_22200.
  4-Hydroxyphenylglyoxylate <=> 4-Hydroxybenzaldehyde. 4-Hydroxyphenylglyoxylate <=> 4-Hydroxybenzaldehyde + CO2 (R02672, EC 4.1.1.7). Catalysed by benzoylformate decarboxylase: O987_24355, O987_28240.
  O-Phospho-L-serine <=> 3-Phosphonooxypyruvate. O-Phospho-L-serine + 2-Oxoglutarate <=> 3-Phosphonooxypyruvate + L-Glutamate (R04173, EC 2.6.1.52). Catalysed by phosphoserine aminotransferase: O987_08855.
  3-Chloro-cis,cis-muconate <=> Protoanemonin. 3-Chloro-cis,cis-muconate <=> Protoanemonin + Hydrochloric acid + CO2 (R05390, EC 5.5.1.1). Catalysed by muconate cycloisomerase: O987_00600.
  2-Hydroxy-2-hydropyrone-4,6-dicarboxylate <=> 2-Pyrone-4,6-dicarboxylate. 2-Hydroxy-2-hydropyrone-4,6-dicarboxylate + NAD+ <=> 2-Pyrone-4,6-dicarboxylate + NADH + H+ (R04278, EC 1.1.1.312). Catalysed by 2-hydroxy-4-carboxymuconate semialdehyde hemiacetal dehydrogenase: O987_16255.
  2-Pyrone-4,6-dicarboxylate <=> (1E)-4-Oxobut-1-ene-1,2,4-tricarboxylate. 2-Pyrone-4,6-dicarboxylate + H2O <=> (1E)-4-Oxobut-1-ene-1,2,4-tricarboxylate (R04277, EC 3.1.1.57). Catalysed by 2-pyrone-4,6-dicarboxylate lactonase: O987_16270.
  2-Hydroxy-2-hydropyrone-4,6-dicarboxylate <=> 2-Pyrone-4,6-dicarboxylate. 2-Hydroxy-2-hydropyrone-4,6-dicarboxylate + NADP+ <=> 2-Pyrone-4,6-dicarboxylate + NADPH + H+ (R04279, EC 1.1.1.312). Catalysed by 2-hydroxy-4-carboxymuconate semialdehyde hemiacetal dehydrogenase: O987_16255.
  2,3,4,5-Tetrahydrodipicolinate <=> N-Succinyl-2-L-amino-6-oxoheptanedioate. Succinyl-CoA + 2,3,4,5-Tetrahydrodipicolinate + H2O <=> CoA + N-Succinyl-2-L-amino-6-oxoheptanedioate (R04365, EC 2.3.1.117). Catalysed by 2,3,4,5-tetrahydropyridine-2,6-dicarboxylate N-succinyltransferase: O987_15170.
  N-Succinyl-LL-2,6-diaminoheptanedioate <=> N-Succinyl-2-L-amino-6-oxoheptanedioate. N-Succinyl-LL-2,6-diaminoheptanedioate + 2-Oxoglutarate <=> N-Succinyl-2-L-amino-6-oxoheptanedioate + L-Glutamate (R04475, EC 2.6.1.17). Catalysed by acetylornithine/N-succinyldiaminopimelate aminotransferase: O987_00930, O987_21280; N-succinyldiaminopimelate aminotransferase: O987_15165.
  4-Carboxy-4-hydroxy-2-oxoadipate <=> (1E,3E)-4-Hydroxybuta-1,3-diene-1,2,4-tricarboxylate. 4-Carboxy-4-hydroxy-2-oxoadipate <=> (1E)-4-Oxobut-1-ene-1,2,4-tricarboxylate + H2O (R04478, EC 4.2.1.83). Catalysed by 4-oxalmesaconate hydratase: O987_16285.
  1,1-Dichloro-2,2-bis(4-chlorophenyl)ethylene <=> cis-3-[2,2-Dichloro-1-(4-chlorophenyl)vinyl]-6-chlorocyclohexa-3,5-diene-1,2-diol. 1,1-Dichloro-2,2-bis(4-chlorophenyl)ethylene + NADH + H+ + Oxygen <=> cis-3-[2,2-Dichloro-1-(4-chlorophenyl)vinyl]-6-chlorocyclohexa-3,5-diene-1,2-diol + NAD+ (R05475, EC 1.14.12.-). Catalysed by biphenyl 2,3-dioxygenase subunit alpha: O987_08255; biphenyl 2,3-dioxygenase subunit beta: O987_08250; biphenyl 2,3-dioxygenase ferredoxin component: O987_08245.
  1,1-Dichloro-2-(dihydroxy-4'-chlorophenyl)-2-(4'-chlorophenyl)ethylene <=> 6-Oxo-2-hydroxy-7-(4'-chlorophenyl)-3,8,8-trichloroocta-2E,4E,7E-trienoate. 1,1-Dichloro-2-(dihydroxy-4'-chlorophenyl)-2-(4'-chlorophenyl)ethylene + Oxygen <=> 6-Oxo-2-hydroxy-7-(4'-chlorophenyl)-3,8,8-trichloroocta-2E,4E,7E-trienoate (R05256, EC 1.13.11.-). Catalysed by biphenyl-2,3-diol 1,2-dioxygenase: O987_08235.
  1,2-Dichloroethane <=> 2-Chloroethanol. 1,2-Dichloroethane + H2O <=> 2-Chloroethanol + Hydrochloric acid (R05284, EC 3.8.1.5). Catalysed by haloalkane dehalogenase: O987_10940.
  Chloroacetaldehyde <=> Chloroacetic acid. Chloroacetaldehyde + NAD+ + H2O <=> Chloroacetic acid + NADH + H+ (R05286, EC 1.2.1.3). Catalysed by aldehyde dehydrogenase (NAD+): O987_00965.
  Chloroacetic acid <=> Glycolate. Chloroacetic acid + H2O <=> Glycolate + Hydrochloric acid (R05287, EC 3.8.1.3). Catalysed by haloacetate dehalogenase: O987_20135.
  4-Methylmuconolactone <=> 3-Methyl-cis,cis-hexadienedioate (R05300, EC 5.5.1.1). Catalysed by muconate cycloisomerase: O987_00600.
  trans-1,3-Dichloropropene <=> trans-3-Chloro-2-propene-1-ol. trans-1,3-Dichloropropene + H2O <=> trans-3-Chloro-2-propene-1-ol + Hydrochloric acid (R05367, EC 3.8.1.5). Catalysed by haloalkane dehalogenase: O987_10940.
  trans-3-Chloro-2-propene-1-ol <=> trans-3-Chloroallyl aldehyde. trans-3-Chloro-2-propene-1-ol + NAD+ <=> trans-3-Chloroallyl aldehyde + NADH + H+ (R05233, EC 1.1.1.1). Catalysed by S-(hydroxymethyl)glutathione dehydrogenase / alcohol dehydrogenase: O987_12655, O987_20160; alcohol dehydrogenase, propanol-preferring: O987_25395.
  trans-3-Chloroallyl aldehyde <=> trans-3-Chloroacrylic acid. trans-3-Chloroallyl aldehyde + H2O <=> trans-3-Chloroacrylic acid + 2 H+ (R05237, EC 1.2.1.3). Catalysed by aldehyde dehydrogenase (NAD+): O987_00965.
  cis-1,3-Dichloropropene <=> cis-3-Chloro-2-propene-1-ol. cis-1,3-Dichloropropene + H2O <=> cis-3-Chloro-2-propene-1-ol + Hydrochloric acid (R05368, EC 3.8.1.5). Catalysed by haloalkane dehalogenase: O987_10940.
  cis-3-Chloro-2-propene-1-ol <=> cis-3-Chloroallyl aldehyde. cis-3-Chloro-2-propene-1-ol + NAD+ <=> cis-3-Chloroallyl aldehyde + NADH + H+ (R05234, EC 1.1.1.1). Catalysed by S-(hydroxymethyl)glutathione dehydrogenase / alcohol dehydrogenase: O987_12655, O987_20160; alcohol dehydrogenase, propanol-preferring: O987_25395.
  cis-3-Chloroallyl aldehyde <=> cis-3-Chloroacrylic acid. cis-3-Chloroallyl aldehyde + H2O <=> cis-3-Chloroacrylic acid + 2 H+ (R05238, EC 1.2.1.3). Catalysed by aldehyde dehydrogenase (NAD+): O987_00965.
  4-Hydroxyphthalate <=> 3-Hydroxybenzoate. 4-Hydroxyphthalate <=> 3-Hydroxybenzoate + CO2 (R05375, EC 4.1.1.55). Catalysed by 4,5-dihydroxyphthalate decarboxylase: O987_21860.
  1,3,4,6-Tetrachloro-1,4-cyclohexadiene <=> 2,4,5-Trichloro-2,5-cyclohexadiene-1-ol. 1,3,4,6-Tetrachloro-1,4-cyclohexadiene + H2O <=> 2,4,5-Trichloro-2,5-cyclohexadiene-1-ol + Hydrochloric acid (R05369, EC 3.8.1.5). Catalysed by haloalkane dehalogenase: O987_10940.
  2,4,5-Trichloro-2,5-cyclohexadiene-1-ol <=> 2,5-Dichloro-2,5-cyclohexadiene-1,4-diol. 2,4,5-Trichloro-2,5-cyclohexadiene-1-ol + H2O <=> 2,5-Dichloro-2,5-cyclohexadiene-1,4-diol + Hydrochloric acid (R05370, EC 3.8.1.5). Catalysed by haloalkane dehalogenase: O987_10940.
  Fluorene <=> Fluoren-9-ol. Fluorene + Oxygen + NADH + H+ <=> Fluoren-9-ol + NAD+ + H2O (R05422, EC 1.14.12.12, 1.14.12.-). Catalysed by naphthalene 1,2-dioxygenase ferredoxin component: O987_21885.
  Fluorene <=> (+)-(3S,4R)-cis-3,4-Dihydroxy-3,4-dihydrofluorene. Fluorene + Oxygen + NADH + H+ <=> (+)-(3S,4R)-cis-3,4-Dihydroxy-3,4-dihydrofluorene + NAD+ (R05423, EC 1.14.12.12). Catalysed by naphthalene 1,2-dioxygenase ferredoxin component: O987_21885.
  Ethylbenzene <=> Styrene. Ethylbenzene <=> Styrene + 2 H+ (R05424, EC 1.14.12.12). Catalysed by naphthalene 1,2-dioxygenase ferredoxin component: O987_21885.
  Ethylbenzene <=> (S)-1-Phenylethanol. Ethylbenzene + Oxygen + NADH + H+ <=> (S)-1-Phenylethanol + NAD+ + H2O (R05425, EC 1.14.12.12). Catalysed by naphthalene 1,2-dioxygenase ferredoxin component: O987_21885.
  Acetophenone <=> 2-Hydroxyacetophenone. 2 Acetophenone + Oxygen <=> 2 2-Hydroxyacetophenone (R05427, EC 1.14.12.12). Catalysed by naphthalene 1,2-dioxygenase ferredoxin component: O987_21885.
  Benzoylacetyl-CoA <=> Benzoyl-CoA. Benzoylacetyl-CoA + CoA <=> Benzoyl-CoA + Acetyl-CoA (R05506, EC 2.3.1.16). Catalysed by acetyl-CoA acyltransferase: O987_07325, O987_07360, O987_22200.
  (S)-1-Phenylethanol <=> Acetophenone. (S)-1-Phenylethanol + Oxygen + NADH + H+ <=> Acetophenone + NAD+ + 2 H2O (R05426, EC 1.14.12.12). Catalysed by naphthalene 1,2-dioxygenase ferredoxin component: O987_21885.
  Phenylpropanoate <=> cis-3-(Carboxy-ethyl)-3,5-cyclo-hexadiene-1,2-diol. Phenylpropanoate + Oxygen + NADH + H+ <=> cis-3-(Carboxy-ethyl)-3,5-cyclo-hexadiene-1,2-diol + NAD+ (R06782, EC 1.14.12.19). Catalysed by 3-phenylpropionate/trans-cinnamate dioxygenase ferredoxin reductase component: O987_08220, O987_21880, O987_22365; 3-phenylpropionate/trans-cinnamate dioxygenase ferredoxin component: O987_17445.
  3-Chlorocatechol <=> 3-Chloro-2-hydroxymuconic semialdehyde. 3-Chlorocatechol + Oxygen <=> 3-Chloro-2-hydroxymuconic semialdehyde (R07827, EC 1.13.11.39). Catalysed by biphenyl-2,3-diol 1,2-dioxygenase: O987_08235.
  Urea-1-carboxylate <=> CO2. Urea-1-carboxylate + H2O <=> 2 CO2 + 2 Ammonia (R00005, EC 3.5.1.54). Catalysed by allophanate hydrolase: O987_22570.
  4-Hydroxyphenacyl alcohol <=> 4-Hydroxybenzoate. 4-Hydroxyphenacyl alcohol + Oxygen <=> 4-Hydroxybenzoate + Formate (R01305, EC 1.13.11.41). Catalysed by 2,4'-dihydroxyacetophenone dioxygenase: O987_13305.
  1-Methylnaphthalene <=> cis-1,2-Dihydroxy-1,2-dihydro-8-methylnaphthalene. 1-Methylnaphthalene + Oxygen + NADH + H+ <=> cis-1,2-Dihydroxy-1,2-dihydro-8-methylnaphthalene + NAD+ (R06909, EC 1.14.12.12). Catalysed by naphthalene 1,2-dioxygenase ferredoxin component: O987_21885.
  1-Hydroxymethylnaphthalene <=> 1-Naphthaldehyde. 1-Hydroxymethylnaphthalene + NAD+ <=> 1-Naphthaldehyde + NADH + H+ (R06917, EC 1.1.1.1). Catalysed by S-(hydroxymethyl)glutathione dehydrogenase / alcohol dehydrogenase: O987_12655, O987_20160; alcohol dehydrogenase, propanol-preferring: O987_25395.
  (2-Naphthyl)methanol <=> 2-Naphthaldehyde. (2-Naphthyl)methanol + NAD+ <=> 2-Naphthaldehyde + NADH + H+ (R06927, EC 1.1.1.1). Catalysed by S-(hydroxymethyl)glutathione dehydrogenase / alcohol dehydrogenase: O987_12655, O987_20160; alcohol dehydrogenase, propanol-preferring: O987_25395.
  (2-Naphthyl)methanol <=> cis-1,2-Dihydroxy-1,2-dihydro-7-hydroxymethylnaphthalene. (2-Naphthyl)methanol + Oxygen + NADH + H+ <=> cis-1,2-Dihydroxy-1,2-dihydro-7-hydroxymethylnaphthalene + NAD+ (R06930, EC 1.14.12.12). Catalysed by naphthalene 1,2-dioxygenase ferredoxin component: O987_21885.
  2-Methylnaphthalene <=> cis-1,2-Dihydroxy-1,2-dihydro-7-methylnaphthalene. 2-Methylnaphthalene + Oxygen + NADH + H+ <=> cis-1,2-Dihydroxy-1,2-dihydro-7-methylnaphthalene + NAD+ (R06937, EC 1.14.12.12). Catalysed by naphthalene 1,2-dioxygenase ferredoxin component: O987_21885.
  2-Phenylacetamide <=> Phenylacetic acid. 2-Phenylacetamide + H2O <=> Phenylacetic acid + Ammonia (R02540, EC 3.5.1.4). Catalysed by amidase: O987_03210, O987_07330.
  alpha-Oxo-benzeneacetic acid <=> Benzaldehyde. alpha-Oxo-benzeneacetic acid <=> Benzaldehyde + CO2 (R01764, EC 4.1.1.7). Catalysed by benzoylformate decarboxylase: O987_24355, O987_28240.
  beta-1,2,3,4,5,6-Hexachlorocyclohexane <=> beta-2,3,4,5,6-Pentachlorocyclohexanol. beta-1,2,3,4,5,6-Hexachlorocyclohexane + H2O <=> beta-2,3,4,5,6-Pentachlorocyclohexanol + Hydrochloric acid (R07669, EC 3.8.1.5). Catalysed by haloalkane dehalogenase: O987_10940.
  beta-2,3,4,5,6-Pentachlorocyclohexanol <=> beta-2,3,5,6-Tetrachloro-1,4-cyclohexanediol. beta-2,3,4,5,6-Pentachlorocyclohexanol + H2O <=> beta-2,3,5,6-Tetrachloro-1,4-cyclohexanediol + Hydrochloric acid (R07670, EC 3.8.1.5). Catalysed by haloalkane dehalogenase: O987_10940.
  Anthracene <=> Anthracene-cis-1,2-dihydrodiol. Anthracene + Oxygen + NADH + H+ <=> Anthracene-cis-1,2-dihydrodiol + NAD+ (R07704, EC 1.14.12.12). Catalysed by naphthalene 1,2-dioxygenase ferredoxin component: O987_21885.
  Nitrobenzene <=> Catechol. Nitrobenzene + Oxygen + NADH + H+ <=> Catechol + Nitrite + NAD+ (R07706, EC 1.14.12.23). Catalysed by naphthalene 1,2-dioxygenase ferredoxin component: O987_21885.
  Thiobenzamide <=> Thiobenzamide S-oxide. Thiobenzamide + Oxygen + NADPH + H+ <=> Thiobenzamide S-oxide + NADP+ + H2O (R07836, EC 1.14.13.-). Catalysed by monooxygenase: O987_16240.
  Thiobenzamide S-oxide <=> Thiobenzamide S,S-dioxide. Thiobenzamide S-oxide + NADPH + H+ + Oxygen <=> Thiobenzamide S,S-dioxide + NADP+ + H2O (R07837, EC 1.14.13.-). Catalysed by monooxygenase: O987_16240.
  Benzamide <=> Benzoate. Benzamide + H2O <=> Benzoate + Ammonia (R05590, EC 3.5.1.4). Catalysed by amidase: O987_03210, O987_07330.
  Links (R)-(+)-Citronellal and Citronellate. (R)-(+)-Citronellal + NAD+ + H2O <=> Citronellate + NADH + H+ (R08087, EC 1.2.1.-). Catalysed by citronellol/citronellal dehydrogenase: O987_10835.
  Citronellyl-CoA <=> Geranoyl-CoA. Citronellyl-CoA + Acceptor <=> Geranoyl-CoA + Reduced acceptor (R08089, EC 1.3.99.-). Catalysed by citronellyl-CoA dehydrogenase: O987_10845.
  Links (S)-(-)-Citronellal and Citronellate. (S)-(-)-Citronellal + NAD+ + H2O <=> Citronellate + NADH + H+ (R08096, EC 1.2.1.-). Catalysed by citronellol/citronellal dehydrogenase: O987_10835.
  3-Fluoro-cis,cis-muconate <=> 4-Fluoromuconolactone (R08116, EC 5.5.1.1). Catalysed by muconate cycloisomerase: O987_00600.
  Benzo[a]pyrene <=> Benzo[a]pyrene-cis-9,10-dihydrodiol. Benzo[a]pyrene + Oxygen + NADH + H+ <=> Benzo[a]pyrene-cis-9,10-dihydrodiol + NAD+ (R09159, EC 1.14.12.12). Catalysed by naphthalene 1,2-dioxygenase ferredoxin component: O987_21885.
  2,4-Dinitrotoluene <=> 4-Methyl-5-nitrocatechol. 2,4-Dinitrotoluene + NADH + Oxygen + H+ <=> 4-Methyl-5-nitrocatechol + NAD+ + Nitrite (R09233, EC 1.14.12.24). Catalysed by naphthalene 1,2-dioxygenase ferredoxin component: O987_21885.
  3-O-Methylgallate <=> 2-Pyrone-4,6-dicarboxylate. 3-O-Methylgallate + Oxygen <=> 2-Pyrone-4,6-dicarboxylate + Methanol (R04280, EC 1.13.11.8). Catalysed by protocatechuate 4,5-dioxygenase, alpha chain: O987_16265; protocatechuate 4,5-dioxygenase, beta chain: O987_16260.
  Gallate <=> (1E)-4-Oxobut-1-ene-1,2,4-tricarboxylate. Gallate + Oxygen <=> (1E)-4-Oxobut-1-ene-1,2,4-tricarboxylate (R09565, EC 1.13.11.57, 1.13.11.8). Catalysed by gallate dioxygenase: O987_18260; protocatechuate 4,5-dioxygenase, alpha chain: O987_16265; protocatechuate 4,5-dioxygenase, beta chain: O987_16260.
  3-O-Methylgallate <=> 4-Carboxy-2-hydroxy-6-methoxy-6-oxohexa-2,4-dienoate. 3-O-Methylgallate + Oxygen <=> 4-Carboxy-2-hydroxy-6-methoxy-6-oxohexa-2,4-dienoate (R09272, EC 1.13.11.8). Catalysed by protocatechuate 4,5-dioxygenase, alpha chain: O987_16265; protocatechuate 4,5-dioxygenase, beta chain: O987_16260.
  Epiandrosterone <=> 5alpha-Androstane-3,17-dione. Epiandrosterone + NAD+ <=> 5alpha-Androstane-3,17-dione + NADH + H+ (R09956, EC 1.1.1.51). Catalysed by 3(or 17)beta-hydroxysteroid dehydrogenase: O987_11065.
  5alpha-Androstane-3,17-dione <=> Androstenedione. 5alpha-Androstane-3,17-dione + Acceptor <=> Androstenedione + Reduced acceptor (R01834, EC 1.3.99.5). Catalysed by 3-oxo-5alpha-steroid 4-dehydrogenase: O987_07765.
  Dehydroepiandrosterone <=> 5-Androstene-3,17-dione. Dehydroepiandrosterone + NAD+ <=> 5-Androstene-3,17-dione + NADH + H+ (R09957, EC 1.1.1.51). Catalysed by 3(or 17)beta-hydroxysteroid dehydrogenase: O987_11065.
  5-Androstene-3,17-dione <=> Androstenedione (R09955, EC 5.3.3.1). Catalysed by steroid Delta-isomerase: O987_07595.
  Links beta-Citronellol and (R)-(+)-Citronellal. beta-Citronellol + NAD+ <=> (R)-(+)-Citronellal + NADH + H+ (R10125, EC 1.1.1.-). Catalysed by citronellol/citronellal dehydrogenase: O987_10835.
  Links (-)-Citronellol and (S)-(-)-Citronellal. (-)-Citronellol + NAD+ <=> (S)-(-)-Citronellal + NADH + H+ (R10126, EC 1.1.1.-). Catalysed by citronellol/citronellal dehydrogenase: O987_10835.
  Methanesulfonic acid <=> Sulfite. Methanesulfonic acid + Reduced FMN + Oxygen <=> FMN + Sulfite + H2O + Formaldehyde (R10206, EC 1.14.14.34, 1.14.14.5). Catalysed by FMN reductase: O987_18862; alkanesulfonate monooxygenase: O987_18845.
  4-Hydroxyisophthalate <=> 3,4-Dihydroxybenzoate. 4-Hydroxyisophthalate + Oxygen + NADH + H+ <=> 3,4-Dihydroxybenzoate + H2O + NAD+ + CO2 (R11197, EC 1.14.13.-). Catalysed by 4-hydroxyisophthalate hydroxylase: O987_12070.
  4-Hydroxyisophthalate <=> 3,4-Dihydroxybenzoate. 4-Hydroxyisophthalate + Oxygen + NADPH + H+ <=> 3,4-Dihydroxybenzoate + H2O + NADP+ + CO2 (R11198, EC 1.14.13.-). Catalysed by 4-hydroxyisophthalate hydroxylase: O987_12070.
  3,24-Dioxocholest-4-en-26-oyl-CoA <=> 3-Oxochol-4-en-24-oyl-CoA. 3,24-Dioxocholest-4-en-26-oyl-CoA + CoA <=> 3-Oxochol-4-en-24-oyl-CoA + Propanoyl-CoA (R13467, EC 2.3.1.16). Catalysed by acetyl-CoA acyltransferase: O987_07325, O987_07360, O987_22200.
  3,22-Dioxochol-4-en-24-oyl-CoA <=> 3-Oxopregnene-20-carboxyl-CoA. 3,22-Dioxochol-4-en-24-oyl-CoA + CoA <=> 3-Oxopregnene-20-carboxyl-CoA + Acetyl-CoA (R13471, EC 2.3.1.16). Catalysed by acetyl-CoA acyltransferase: O987_07325, O987_07360, O987_22200.
  3-Oxo-4,17-pregnadiene-20-carboxyl-CoA <=> 17-Hydroxy-3-oxo-4-pregnene-20-carboxyl-CoA. 3-Oxo-4,17-pregnadiene-20-carboxyl-CoA + H2O <=> 17-Hydroxy-3-oxo-4-pregnene-20-carboxyl-CoA (R13473, EC 4.2.1.-). Catalysed by 3-oxo-4,17-pregnadiene-20-carboxyl-CoA hydratase alpha subunit: O987_07630; 3-oxo-4,17-pregnadiene-20-carboxyl-CoA hydratase beta subunit: O987_07640.
  17-Hydroxy-3-oxo-4-pregnene-20-carboxyl-CoA <=> Androstenedione. 17-Hydroxy-3-oxo-4-pregnene-20-carboxyl-CoA <=> Androstenedione + Propanoyl-CoA (R13474, EC 4.1.3.-). Catalysed by 17-hydroxy-3-oxo-4-pregnene-20-carboxyl-CoA lyase: O987_07645.
  3-[(3aS,4S,5R,7aS)-5-Hydroxy-7a-methyl-1-oxooctahydro-1H-inden-4-yl]-3-oxopropanoyl-CoA <=> (3aS,4S,5R,7aS)-5-Hydroxy-7a-methyl-1-oxooctahydro-1H-indene-4-carboxyl-CoA + Acetyl-CoA. 3-[(3aS,4S,5R,7aS)-5-Hydroxy-7a-methyl-1-oxooctahydro-1H-inden-4-yl]-3-oxopropanoyl-CoA + CoA <=> (3aS,4S,5R,7aS)-5-Hydroxy-7a-methyl-1-oxooctahydro-1H-indene-4-carboxyl-CoA + Acetyl-CoA (R13479, EC 2.3.1.16). Catalysed by acetyl-CoA acyltransferase: O987_07325, O987_07360, O987_22200.
  (3aS,4S,5R,7aS)-5-Hydroxy-7a-methyl-1-oxooctahydro-1H-indene-4-carboxyl-CoA <=> (7aS)-7a-Methyl-1,5-dioxo-2,3,5,6,7,7a-hexahydro-1H-indene-4-carboxyl-CoA (R13480). Catalysed by hydroxylacyl dehydrogenase: O987_07350; acyl-CoA dehydrogenase: O987_07305.
  (3R)-2-(2-carboxyethyl)-3-methyl-6-oxocyclohex-1-ene-1-carboxyl-CoA <=> 9-Carboxy-6-methyl-3,7-dioxononanoyl-CoA. (3R)-2-(2-carboxyethyl)-3-methyl-6-oxocyclohex-1-ene-1-carboxyl-CoA + H2O <=> 9-Carboxy-6-methyl-3,7-dioxononanoyl-CoA (R13482, EC 4.1.-.-). Catalysed by COCHEA-CoA hydrolase alpha subunit: O987_07290; COCHEA-CoA hydrolase beta subunit: O987_07295.
  9-Carboxy-6-methyl-3,7-dioxononanoyl-CoA <=> 7-Carboxy-4-methyl-5-oxoheptanoyl-CoA. 9-Carboxy-6-methyl-3,7-dioxononanoyl-CoA + CoA <=> 7-Carboxy-4-methyl-5-oxoheptanoyl-CoA + Acetyl-CoA (R13483, EC 2.3.1.16). Catalysed by acetyl-CoA acyltransferase: O987_07325, O987_07360, O987_22200.

[Other genes on the map]
  O987_07340: 5OH-HIP-CoA dehydrogenase [K28221; EC 1.3.99.-]
  O987_07335: 3-hydroxyl acyl-CoA dehydrogenase [K28225; EC 1.1.-.-]
  O987_07310: HIEC-CoA hydrolase [K28227; EC 4.1.-.-]
  O987_07315: acyl-CoA dehydrogenase [K28230; EC 1.3.99.-]
  O987_07300: enoyl-CoA hydratase [K28232; EC 4.2.1.-]

Name of this pathway: Microbial metabolism in diverse environments - Comamonas testosteroni TK102
KEGG pathway ctes01120

[Modules complete in this genome]
  Pentose phosphate pathway, non-oxidative phase, fructose-6P => ribose-5P (M00007)
  Assimilatory nitrate reduction, nitrate => ammonia (M00531)
  Sulfur oxidation, SOX system, thiosulfate => sulfate (M00595)
  Nicotinate degradation, nicotinate => fumarate (M00622)
  Terephthalate degradation, terephthalate => 3,4-dihydroxybenzoate (M00624)
  Phosphate acetyltransferase-acetate kinase pathway, acetyl-CoA => acetate (M00579)
  CAM (Crassulacean acid metabolism), dark (M00168)
  Sulfide oxidation, sulfide => sulfur (M00985)
  Methylcitrate cycle (M00982)
